AGORA2 Escherichia coli P0304816 15: Glycine, serine, alanine, and threonine metabolism
Organism: Escherichia coli P0304816 15
22 reactions and 27 genes.

- ammonioacetone + H2O + O2 → Hydrogen peroxide + methylglyoxal + Ammonium in the cytosol. Aminoacetone:Oxygen Oxidoreductase (Deaminating) (Flavin-Containing) (EC 1.4.3.21, 1.4.3.4, 1.4.3.6), encoded by ECP030481615_RS07770.
- L-aspartate + ATP → 4-Phospho-L-aspartate + ADP in the cytosol. aspartate kinase, irreversible, encoded by 1116191.3.4226.peg or 1116191.3.4303.peg or 1116191.3.4790.peg.
- L-Aspartate 4-semialdehyde + NADP+ + phosphate ⇌ 4-Phospho-L-aspartate + H+ + NADPH in the cytosol. aspartate-semialdehyde dehydrogenase (EC 1.2.1.11), encoded by 1116191.3.2455_2.peg or 1116191.3.3683_2.peg.
- Choline + NAD+ → betaine aldehyde + H+ + NADH in the cytosol. choline dehydrogenase (EC 1.1.1.-, 1.1.1.1), encoded by ECP030481615_RS01550.
- betaine aldehyde + H2O + NAD+ → glycine betaine + 2 H+ + NADH in the cytosol. betaine-aldehyde dehydrogenase (EC 1.2.1.8), encoded by ECP030481615_RS01555.
- betaine aldehyde + H2O + NADP+ → glycine betaine + 2 H+ + NADPH in the cytosol. betaine-aldehyde dehydrogenase (EC 1.2.1.8), encoded by ECP030481615_RS01555.
- L-homoserine + NAD+ ⇌ L-Aspartate 4-semialdehyde + H+ + NADH in the cytosol. homoserine dehydrogenase (NADH) (EC 1.1.1.3), encoded by 1116191.3.4226_1.peg or 1116191.3.4790_1.peg.
- L-homoserine + NADP+ ⇌ L-Aspartate 4-semialdehyde + H+ + NADPH in the cytosol. homoserine dehydrogenase (NADPH) (EC 1.1.1.3), encoded by 1116191.3.4226.peg or 1116191.3.4790.peg.
- ATP + L-homoserine → ADP + H+ + O-phosphonato-L-homoserine(2-) in the cytosol. homoserine kinase (EC 2.7.1.39), encoded by 1116191.3.4791_6.peg.
- H2O + O-phosphonato-L-homoserine(2-) → phosphate + L-threonine in the cytosol. Threonine Synthase (EC 4.2.3.1), encoded by 1116191.3.4792.peg.
- L-threonine → Acetaldehyde + Glycine in the cytosol. Threonine aldolase, encoded by 1116191.3.875.peg.
- Glycine + H+ + Lipoylprotein → S-Aminomethyldihydrolipoylprotein + CO2 in the cytosol. glycine-cleavage complex (EC 1.4.4.2), encoded by ECP030481615_RS15790.
- S-Aminomethyldihydrolipoylprotein + 5,6,7,8-Tetrahydrofolate → Dihydrolipolprotein + 5,10-Methylenetetrahydrofolate + Ammonium in the cytosol. glycine cleavage complex (EC 2.1.2.10), encoded by ECP030481615_RS15795 and ECP030481615_RS15800.
- Dihydrolipolprotein + NAD+ → H+ + Lipoylprotein + NADH in the cytosol. glycine-cleavage complex (EC 1.8.1.4), encoded by ECP030481615_RS00400 or (ECP030481615_RS15790 and ECP030481615_RS15795) or unknown genes and ECP030481615_RS15795).
- L-serine + 5,6,7,8-Tetrahydrofolate ⇌ Glycine + H2O + 5,10-Methylenetetrahydrofolate in the cytosol. Glycine Hydroxymethyltransferase, Reversible (EC 2.1.2.1), encoded by 1116191.3.2711.peg.
- Acetyl-CoA + Glycine ⇌ L-2-amino-3-oxobutanoic acid + CoA in the cytosol. glycine C-acetyltransferase (EC 2.3.1.29), encoded by 1116191.3.3213_5.peg or 1116191.3.3891_4.peg.
- NAD+ + L-threonine → L-2-amino-3-oxobutanoic acid + H+ + NADH in the cytosol. L-threonine dehydrogenase (EC 1.1.1.103), encoded by 1116191.3.3890.peg.
- L-threonine → 2-Oxobutanoate + Ammonium in the cytosol. L-Threonine Deaminase (EC 4.3.1.19), encoded by 1116191.3.3356_2.peg or 1116191.3.4046_3.peg.
- 3-Phospho-D-glycerate + NAD+ ⇌ 3-phosphonatooxypyruvate(3-) + H+ + NADH in the cytosol. 3-Phospho-D-glycerateNAD+ 2-oxidoreductase (EC 1.1.1.95), encoded by 1116191.3.1109.peg.
- 3-phosphonatooxypyruvate(3-) + L-glutamate → 2-Oxoglutarate + O-Phospho-L-serine in the cytosol. Phosphoserine Transaminase (EC 2.6.1.52), encoded by 1116191.3.913_2.peg.
- H2O + O-Phospho-L-serine → phosphate + L-serine in the cytosol. Phosphoserine Phosphatase (L-Serine) (EC 3.1.3.3), encoded by 1116191.3.4773_4.peg.
- D-serine → Ammonium + Pyruvate in the cytosol. d_Serine deaminase (EC 4.3.1.18), encoded by ECP030481615_RS12615.

Genes: ECP030481615_RS07770, 1116191.3.2455_2.peg, 1116191.3.3683_2.peg, 1116191.3.4226.peg, 1116191.3.4303.peg, 1116191.3.4790.peg, ECP030481615_RS01555, ECP030481615_RS01550, ECP030481615_RS15790, ECP030481615_RS15795, ECP030481615_RS15800, ECP030481615_RS00400, 1116191.3.2711.peg, 1116191.3.3213_5.peg, 1116191.3.3891_4.peg, 1116191.3.4226_1.peg, 1116191.3.4790_1.peg, 1116191.3.4791_6.peg, 1116191.3.1109.peg, 1116191.3.913_2.peg, 1116191.3.4773_4.peg, ECP030481615_RS12615, 1116191.3.875.peg, 1116191.3.3890.peg, 1116191.3.3356_2.peg, 1116191.3.4046_3.peg, 1116191.3.4792.peg